One subsystem of AGORA2 Escherichia coli 2861200, a genome-scale metabolic model of Escherichia coli 2861200, version 2.01: 6 reactions and 11 genes.

- NAD+ + All-trans-Retinol <=> H+ + NADH + All-trans-Retinal in the cytosol. Retinol Dehydrogenase (All-Trans) (EC 1.1.1.1, 1.1.1.105), encoded by EC2861200_RS07925 or EC2861200_RS21540 or EC2861200_RS08990 or WP_000855625.1 or EC2861200_RS25415 or WP_001058802.1. Rhea 21287; KEGG R02124; MetaNetX MNXR103439.
- H2O + NAD+ + All-trans-Retinal => 2 H+ + NADH + all-trans-retinoate in the cytosol. Retinal Dehydrogenase (EC 1.2.1.36), encoded by EC2861200_RS06465 or WP_001494167.1. Rhea 42083; KEGG R02123; MetaNetX MNXR103412.
- All-trans-Retinol <=> 11-cis-retinol in the cytosol. Retinol Isomerase (11-Cis) (EC 5.2.1.7), encoded by WP_001216325.1. MetaNetX MNXR104002.
- Palmitoyl-CoA (n-C16:0CoA) + 11-cis-retinol <=> 11-Cis-Retinyl-Palmitate + CoA in the cytosol. Long-Chain-Alcohol O-Fatty-Acyltransferase (EC 2.3.1.75, 2.3.1.76, 2.3.1.135), encoded by WP_000086722.1 or EC2861200_RS13870. KEGG R08381.
- Acyl coenzyme A + All-trans-Retinol <=> Retinyl Ester + CoA + H+ in the cytosol. Acyl-CoA:retinol O-acyltransferase, encoded by EC2861200_RS13870 or WP_000086722.1.
- 9-cis-Retinal + H2O + NAD+ <=> 9-cis-retinoate + 2 H+ + NADH in the cytosol. retinal:NAD+ oxidoreductase, encoded by EC2861200_RS06465 or WP_001494167.1.

Subsystem: Vitamin A metabolism